One subsystem of EMBL GEMs Mucispirillum schaedleri ASF457, a genome-scale metabolic model of Mucispirillum schaedleri ASF457: 39 reactions and 33 genes.
The model file names no subsystems; reactions are grouped by the subsystem or pathway that their identifiers have in BiGG, VMH, KEGG or MetaCyc, so a group may be only a fragment of its pathway.

1. Arabinose-5-phosphate isomerase, EC 5.3.1.13
   D-Ribulose 5-phosphate ⇌ D-Arabinose 5-phosphate  (cytosol)
   Genes: WP_023276195.1

2. Acetyl-CoA:acetoacetyl-CoA transferase, EC 2.8.3.8
   Acetoacetate + Acetyl-CoA → Acetoacetyl-CoA + Acetate  (cytosol)
   Genes: WP_023275425.1 and WP_023275426.1

3. N-acetylmuramate 6-phosphate hydrolase, EC 4.2.1.126
   N-acetylmuramate 6-phosphate + H2O → N-Acetyl-D-glucosamine 6-phosphate + D-Lactate  (cytosol)

4. N-acetylglucosamine-6-phosphate deacetylase, EC 3.5.1.25
   N-Acetyl-D-glucosamine 6-phosphate + H2O → Acetate + D-Glucosamine 6-phosphate  (cytosol)

5. Aldehyde dehydrogenase (acetaldehyde, NAD), EC 1.2.1.5
   Acetaldehyde + H2O + Nicotinamide adenine dinucleotide → Acetate + 2 H+ + Nicotinamide adenine dinucleotide - reduced  (cytosol)
   Genes: WP_040636514.1

6. Allantoate amidohydrolase, EC 3.5.3.9
   Allantoate + 2 H+ + 2 H2O → CO2 + 2 Ammonium + (-)-Ureidoglycolate  (cytosol)
   Genes: WP_023274887.1

7. L-fucose isomerase, EC 5.3.1.3
   D Arabinose ⇌ D-Ribulose  (cytosol)
   Genes: WP_023275372.1

8. Acetyl-CoA:butyrate-CoA transferase, EC 2.8.3.8
   Acetyl-CoA + Butyrate (n-C4:0) → Acetate + Butanoyl-CoA  (cytosol)
   Genes: WP_023275425.1 and WP_023275426.1

9. 3,5-cyclic-nucleotide phosphodiesterase
   H2O + Cyclic diguanosine monophosphate → H+ + 5-Phosphoguanylyl(3->5)guanosine  (cytosol)
   Genes: WP_023274934.1 or WP_023275035.1 or WP_023275881.1 or WP_023276112.1 or WP_023276683.1

10. 2,4-dihydroxyhept-2-ene-1,7-dioic acid aldolase, EC 4.1.2.52
   2,4-Dihydroxyhept-2-enedioate → Pyruvate + Succinic semialdehyde  (cytosol)

11. Methylisocitrate lyase, EC 4.1.3.30
   Methylisocitrate ⇌ Pyruvate + Succinate  (cytosol)

12. Propanoyl-CoA: succinate CoA-transferase, EC 2.8.3.1
   Propanoyl-CoA + Succinate → Propionate (n-C3:0) + Succinyl-CoA  (cytosol)
   Genes: WP_023276364.1

13. Propionate kinase, EC 2.7.2.15
   ADP + Propanoyl phosphate ⇌ ATP + Propionate (n-C3:0)  (cytosol)
   Genes: WP_023275423.1

14. Methylmalonyl-CoA mutase, EC 5.4.99.2
   Succinyl-CoA → (R)-Methylmalonyl-CoA  (cytosol)
   Genes: WP_023275058.1 and WP_023275665.1

15. Methylmalonyl-CoA epimerase, EC 5.1.99.1
   (R)-Methylmalonyl-CoA ⇌ (S)-Methylmalonyl-CoA  (cytosol)
   Genes: WP_023276033.1

16. Methylmalonyl-CoA decarboxylase, EC 4.1.1.9
   H+ + (S)-Methylmalonyl-CoA → CO2 + Propanoyl-CoA  (cytosol)

17. 2-methylcitrate synthase, EC 2.3.3.5
   H2O + Oxaloacetate + Propanoyl-CoA → 2-Methylcitrate + Coenzyme A + H+  (cytosol)
   Genes: WP_023276403.1

18. Pyruvate synthase
   2-Oxobutanoate + Coenzyme A + Ferredoxin (oxidized form 4:2) ⇌ CO2 + H+ + Propanoyl-CoA + Ferredoxin (reduced form 4:2)  (cytosol)

19. 3-methyl-2-oxobutanoate dehydrogenase (ferredoxin)
   3-Methyl-2-oxobutanoate + Coenzyme A + Ferredoxin (oxidized form 4:2) ⇌ CO2 + H+ + Isobutyryl-CoA + Ferredoxin (reduced form 4:2)  (cytosol)

20. Phosphate acetyltransferase, EC 2.3.1.8
   Phosphate + Propanoyl-CoA → Coenzyme A + Propanoyl phosphate  (cytosol)
   Genes: WP_023275424.1

21. Galactitol-1-phosphate dehydrogenase, EC 1.1.1.251, 1.1.1.
   Galactitol 1-phosphate + Nicotinamide adenine dinucleotide ⇌ H+ + Nicotinamide adenine dinucleotide - reduced + D-Tagatose 6-phosphate  (cytosol)

22. Phosphofructokinase, EC 2.7.1.56
   ATP + D-Tagatose 6-phosphate → ADP + H+ + D-Tagatose 1,6-biphosphate  (cytosol)
   Genes: WP_023276731.1

23. Tagatose-bisphosphate aldolase, EC 4.1.2.40
   D-Tagatose 1,6-biphosphate ⇌ Dihydroxyacetone phosphate + Glyceraldehyde 3-phosphate  (cytosol)

24. Glycerol-3-phosphate dehydrogenase (NADP), EC 1.1.1.94
   Glycerol 3-phosphate + Nicotinamide adenine dinucleotide phosphate ⇌ Dihydroxyacetone phosphate + H+ + Nicotinamide adenine dinucleotide phosphate - reduced  (cytosol)
   Genes: WP_076654131.1

25. Glycerol kinase, EC 2.7.1.30
   ATP + Glycerol → ADP + Glycerol 3-phosphate + H+  (cytosol)
   Genes: WP_023276446.1

26. Hexokinase (D-fructose:ATP), EC 2.7.1.4
   ATP + D-Fructose → ADP + D-Fructose 6-phosphate + H+  (cytosol)
   Genes: WP_023275566.1

27. Mannose-6-phosphate isomerase, EC 5.3.1.8
   D-Mannose 6-phosphate ⇌ D-Fructose 6-phosphate  (cytosol)
   Genes: WP_023275100.1

28. Hydroxypyruvate reductase (NADH), EC 1.1.1.81
   H+ + Hydroxypyruvate + Nicotinamide adenine dinucleotide - reduced → (R)-Glycerate + Nicotinamide adenine dinucleotide  (cytosol)
   Genes: WP_023274943.1 or WP_023275090.1

29. Hydroxypyruvate reductase (NADPH), EC 1.1.1.81
   H+ + Hydroxypyruvate + Nicotinamide adenine dinucleotide phosphate - reduced → (R)-Glycerate + Nicotinamide adenine dinucleotide phosphate  (cytosol)
   Genes: WP_023274943.1

30. Acetyl-CoA:hexanoate-CoA transferase, EC 2.8.3.8
   Acetyl-CoA + Hexanoate (n-C6:0) → Acetate + Hexanoyl-CoA (n-C6:0CoA)  (cytosol)
   Genes: WP_023275425.1 and WP_023275426.1

31. Lacaldehyde reductase (S-propane-1,2-diol forming), EC 1.1.1.77
   H+ + L-Lactaldehyde + Nicotinamide adenine dinucleotide - reduced ⇌ (S)-Propane-1,2-diol + Nicotinamide adenine dinucleotide  (cytosol)
   Genes: WP_040636514.1

32. Phosphoglycolate phosphatase, EC 3.1.3.18
   2-Phosphoglycolate + H2O → Glycolate + Phosphate  (cytosol)
   Genes: WP_023276296.1 or WP_023276409.1

33. Phosphomannomutase, EC 5.4.2.8
   D-Mannose 1-phosphate ⇌ D-Mannose 6-phosphate  (cytosol)
   Genes: WP_023275328.1

34. UDPglucose 4-epimerase, EC 5.1.3.2
   UDPglucose ⇌ UDPgalactose  (cytosol)
   Genes: WP_023275726.1 or WP_040636520.1

35. UDPglucose--hexose-1-phosphate uridylyltransferase, EC 2.7.7.12
   Alpha-D-Galactose 1-phosphate + UDPglucose ⇌ D-Glucose 1-phosphate + UDPgalactose  (cytosol)
   Genes: WP_023275103.1

36. Phosphoglucomutase, EC 5.4.2.5
   D-Glucose 1-phosphate ⇌ D-Glucose 6-phosphate  (cytosol)

37. L-xylulokinase, EC 2.7.1.53
   ATP + L-Xylulose → ADP + H+ + L-Xylulose 5-phosphate  (cytosol)

38. L-xylulose 5-phosphate 3-epimerase, EC 5.1.3.22
   L-Xylulose 5-phosphate → L-Ribulose 5-phosphate  (cytosol)
   Genes: WP_023275384.1

39. L-ribulose-phosphate 4-epimerase, EC 5.1.3.4
   L-Ribulose 5-phosphate ⇌ D-Xylulose 5-phosphate  (cytosol)
   Genes: WP_023275384.1 or WP_023276492.1

Genes: WP_023276195.1, WP_023275425.1, WP_023275426.1, WP_040636514.1, WP_023274887.1, WP_023275372.1, WP_023274934.1, WP_023275035.1, WP_023275881.1, WP_023276112.1, WP_023276683.1, WP_076654131.1, WP_023276446.1, WP_023275566.1, WP_023274943.1, WP_023275090.1, WP_023275100.1, WP_023276403.1, WP_023276033.1, WP_023275058.1, WP_023275665.1, WP_023276731.1, WP_023276296.1, WP_023276409.1, WP_023275328.1, WP_023275423.1, WP_023276364.1, WP_023275424.1, WP_023275384.1, WP_023276492.1, WP_023275726.1, WP_040636520.1, WP_023275103.1

Subsystem: Alternate Carbon Metabolism